blankName (QuantitativeBiology/ai-hackathon-humangem): Phenylalanine metabolism
Organism: Homo sapiens
6 reactions and 3 genes.

reaction | equation | compartment | EC | gene rule | PMID
Phenylalanine Transaminase, Mitochondrial | AKG + phenylalanine <-> glutamate + phenylpyruvate | mitochondria | 2.6.1.58 | GOT2 or TAT | -
Formation of Phenyl-Lactate | NAD+ + Phenyllactate <-> H+ + NADH + phenylpyruvate | cytosol | 1.1.1.28 | - | -
Hydroxylation of 3- (3-Hydroxyphenyl)Propionate | H+ + NADPH + O2 + 3-(3-Hydroxy-Phenyl)Propionate -> H2O + NADP+ + 3-(3-Hydroxy-Phenyl)Propionate Hydroxy Derivative | cytosol | 3.1.1.4 | - | 11375750
Glucuronidation of 3- (3-Hydroxyphenyl)Propionate Hydroxy Derivative | UDP-glucuronate + 3-(3-Hydroxy-Phenyl)Propionate Hydroxy Derivative -> H+ + UDP + 3-(3-Hydroxy-Phenyl)Propionate Hydroxy Derivative Glucuronide | cytosol | - | - | 11375750
Phenylacetate Coenzyme A Ligase, Mitochondrial | ATP + CoA + phenylacetate -> AMP + PPi + phenylacetyl-CoA | mitochondria | - | - | -
Glycine-N-Acetyltransferase | glycine + phenylacetyl-CoA <-> CoA + H+ + phenylacetylglycine | mitochondria | - | GLYAT | 18854818, 21591676

Genes: GOT2, TAT, GLYAT